Cardiolipin Biosynthesis CL(i-12:0/i-12:0/20:0/i-21:0) (SMP0431132)

Organism: Mus musculus
Category: Metabolite Pathway / Metabolic

Description:
Cardiolipin (CL) is an important component of the inner mitochondrial membrane where it constitutes about 20% of the total lipid composition. It is essential for the optimal function of numerous enzymes that are involved in mitochondrial energy metabolism (Wikipedia). Cardiolipin biosynthesis occurs mainly in the mitochondria, but there also exists an alternative synthesis route for CDP-diacylglycerol that takes place in the endoplasmic reticulum. This second route may supplement this pathway. All membrane-localized enzymes are coloured dark green in the image. First, dihydroxyacetone phosphate (or glycerone phosphate) from glycolysis is used by the cytosolic enzyme glycerol-3-phosphate dehydrogenase [NAD(+)] to synthesize sn-glycerol 3-phosphate. Second, the mitochondrial outer membrane enzyme glycerol-3-phosphate acyltransferase esterifies an acyl-group to the sn-1 position of sn-glycerol 3-phosphate to form 1-acyl-sn-glycerol 3-phosphate (lysophosphatidic acid or LPA). Third, the enzyme 1-acyl-sn-glycerol-3-phosphate acyltransferase converts LPA into phosphatidic acid (PA or 1,2-diacyl-sn-glycerol 3-phosphate) by esterifying an acyl-group to the sn-2 position of the glycerol backbone. PA is then transferred to the inner mitochondrial membrane to continue cardiolipin synthesis. Fourth, magnesium-dependent phosphatidate cytidylyltransferase catalyzes the conversion of PA into CDP-diacylglycerol. Fifth, CDP-diacylglycerol--glycerol-3-phosphate 3-phosphatidyltransferase synthesizes phosphatidylglycerophosphate (PGP). Sixth, phosphatidylglycerophosphatase and protein-tyrosine phosphatase dephosphorylates PGP to form phosphatidylglycerol (PG). Last, cardiolipin synthase catalyzes the synthesis of cardiolipin by transferring a phosphatidyl group from a second CDP-diacylglycerol to PG. It requires a divalent metal cation cofactor.

Proteins:
Glycerol-3-phosphate dehydrogenase [NAD(+)], cytoplasmic (Gpd1, P13707); Glycerol-3-phosphate dehydrogenase [NAD(+)], cytoplasmic (Gpd1, Q5DTS5); 1-Acyl-sn-glycerol-3-phosphate acyltransferase epsilon (Agpat5, Q9D1E8); 1-acyl-sn-glycerol-3-phosphate acyltransferase epsilon (Agpat5, Q8CGN6); Phosphatidate cytidylyltransferase 2 (Cds2, Q99L43); Phosphatidate cytidylyltransferase 2 (Cds2, Q6NSU1); CDP-diacylglycerol--glycerol-3-phosphate 3-phosphatidyltransferase, mitochondrial (Pgs1, Q8BHF7); CDP-diacylglycerol--glycerol-3-phosphate 3-phosphatidyltransferase, mitochondrial (Pgs1, Q8R4R7); Phosphatidylglycerophosphatase and protein-tyrosine phosphatase 1 (Ptpmt1, Q66GT5); Phosphatidylglycerophosphatase and protein-tyrosine phosphatase 1 (Ptpmt1, Q9D622); Glycerol-3-phosphate acyltransferase; Cardiolipin synthase

Genes in the diagram:
Gpam, Crls1

Metabolites:
CDP-DG(i-12:0/i-12:0); Coenzyme A; Cytidine monophosphate; Cytidine triphosphate; Dihydroxyacetone phosphate; Glycerol 3-phosphate; Hydrogen Ion; Isododecanoyl-CoA; LysoPA(i-12:0/0:0); NAD; NADH; PA(i-12:0/i-12:0); PG(16:0/16:0); PGP(i-12:0/i-12:0); Phosphate; Pyrophosphate; Water

Reactions among these elements:
1. Dihydroxyacetone phosphate + NADH => Glycerol 3-phosphate + NAD; catalyst: Glycerol-3-phosphate dehydrogenase [NAD(+)], cytoplasmic (Gpd1)
2. Isododecanoyl-CoA + Glycerol 3-phosphate => Coenzyme A + LysoPA(i-12:0/0:0); catalyst: Glycerol-3-phosphate acyltransferase
3. LysoPA(i-12:0/0:0) + Isododecanoyl-CoA => PA(i-12:0/i-12:0) + Coenzyme A; catalyst: 1-Acyl-sn-glycerol-3-phosphate acyltransferase epsilon
4. Cytidine triphosphate + PA(i-12:0/i-12:0) => Pyrophosphate + CDP-DG(i-12:0/i-12:0); catalyst: Phosphatidate cytidylyltransferase 2
5. CDP-DG(i-12:0/i-12:0) + Glycerol 3-phosphate => PGP(i-12:0/i-12:0) + Cytidine monophosphate; catalyst: CDP-diacylglycerol--glycerol-3-phosphate 3-phosphatidyltransferase, mitochondrial

References:
PMID 3027100, PMID 3755721, PMID 3015943, PMID 1721057, PMID 16682971, PMID 16141072